One subsystem of SRR9206466.asm1 (Gibbons-Lab/2021_microbiome_course_data), a genome-scale metabolic model of an organism or community that the file does not name: 5 reactions and 4 genes.
The model file names no subsystems; reactions are grouped by the subsystem or pathway that their identifiers have in BiGG, VMH, KEGG or MetaCyc, so a group may be only a fragment of its pathway.

1. Allantoinase, EC 3.5.2.5
   Allantoin + H2O → Allantoate + H+  (cytosol)
   Genes: k141_1172_181

2. Glutamate dehydrogenase (NAD), EC 1.4.1.2, 1.4.1.3, 1.4.1.4
   L-Glutamate + H2O + NAD+ ⇌ 2-Oxoglutarate + 2 H+ + NADH + Ammonia  (cytosol)
   Genes: k141_288_2

3. Glycine cleavage system, cytosol, EC 1.4.4.2, 1.8.1.4, 2.1.2.10
   CO2 + 5,10-Methylenetetrahydrofolate + NADH + Ammonium → Glycine + NAD+ + 5,6,7,8-Tetrahydrofolate  (cytosol)
   Genes: k141_1172_18

4. NADH:flavorubredoxin oxidoreductase, EC 1.7.1.14
   H+ + NADH + 2 Nitric oxide → H2O + Nitrous oxide + NAD+  (cytosol)
   Genes: k141_223_12

5. Ureidoglycolate hydrolase, EC 3.5.1.116, 3.5.3.19
   H2O + 2 H+ + (-)-Ureidoglycolate → CO2 + Glyoxylate + 2 Ammonium  (cytosol)

Genes: k141_1172_181, k141_288_2, k141_1172_18, k141_223_12

Subsystem: Nitrogen metabolism